One subsystem of Path2Models BMID000000141175, a genome-scale metabolic model of Listeria seeligeri serovar 1/2b (strain ATCC 35967 / DSM 20751 / CIP 100100 / SLCC 3954): 14 reactions and 21 genes.
The model assigns no subsystems; reactions are grouped by the KEGG pathway of their KEGG reaction, so a group may be only a fragment of its pathway. Arrows are two-way because the pipeline did not curate directions.

1. UDP-N-acetylmuramoyl-L-alanyl-D-glutamyl-meso-2,6-diaminoheptanedioate:D-alanyl-D-alanine ligase(ADP-forming), EC 6.3.2.10, 6.3.2.15
   H(+) + UDP-N-acetylmuramoyl-L-alanyl-D-glutamyl-6-carboxy-L-lysyl-D-alanyl-D-alanine + ADP + phosphate <-> UDP-N-acetylmuramoyl-L-alanyl-D-gamma-glutamyl-meso-2,6-diaminoheptanedioate(4-) + ATP + D-alanyl-D-alanine  (intracellular)
   Genes: LSE_RS03790 [lse_0756] or MetaCyc_GI10_773_MONOMER

2. D-alanine:D-alanine ligase (ADP-forming), EC 6.3.2.4
   H(+) + D-alanyl-D-alanine + ADP + phosphate <-> 2 D-alanine zwitterion + ATP  (intracellular)
   Genes: LSE_RS03785 [lse_0755] or MetaCyc_GI10_772_MONOMER

3. UDP-N-acetylmuramoyl-L-alanyl-D-glutamyl-L-lysine:alanyl-D-alanine ligase (ADP-forming), EC 6.3.2.10
   H(+) + ADP + UDP-N-acetyl-alpha-D-muramoyl-L-alanyl-gamma-D-glutamyl-L-lysyl-D-alanyl-D-alanine + phosphate <-> ATP + D-alanyl-D-alanine + UDP-N-acetylmuramoyl-L-alanyl-D-gamma-glutamyl-L-lysine(3-)  (intracellular)
   Genes: LSE_RS03790 [lse_0756]

4. UDP-N-acetylmuramoyl-L-alanyl-D-glutamate:L-lysine gamma-ligase (ADP-forming), EC 6.3.2.7
   H(+) + ADP + UDP-N-acetylmuramoyl-L-alanyl-D-gamma-glutamyl-L-lysine(3-) + phosphate <-> ATP + L-lysinium(1+) + UDP-N-acetylmuramoyl-L-alanyl-D-glutamate(4-)  (intracellular)
   Genes: MetaCyc_GI10_2069_MONOMER

5. UDP-N-acetylmuramoyl-L-alanyl-D-glutamate:(L)-meso-2,6-diaminoheptanedioate gamma-ligase (ADP-forming), EC 6.3.2.13
   H(+) + UDP-N-acetylmuramoyl-L-alanyl-D-gamma-glutamyl-meso-2,6-diaminoheptanedioate(4-) + ADP + phosphate <-> ATP + meso-2,6-diaminopimelic acid dizwitterion + UDP-N-acetylmuramoyl-L-alanyl-D-glutamate(4-)  (intracellular)
   Genes: LSE_RS10155 [lse_2018] or MetaCyc_GI10_2069_MONOMER

6. UDP-N-acetylmuramoyl-L-alanine:D-glutamate ligase(ADP-forming), EC 6.3.2.9
   H(+) + ADP + phosphate + UDP-N-acetylmuramoyl-L-alanyl-D-glutamate(4-) <-> UDP-N-acetylmuramoyl-L-alaninate(3-) + ATP + D-glutamate  (intracellular)
   Genes: murD [lse_2016] or MetaCyc_GI10_2067_MONOMER

7. UDP-N-acetylmuramate:L-alanine ligase (ADP-forming), EC 6.3.2.8
   H(+) + UDP-N-acetylmuramoyl-L-alaninate(3-) + ADP + phosphate <-> ATP + L-alanine zwitterion + UDP-N-acetyl-alpha-D-muramate  (intracellular)
   Genes: murC [lse_1520] or MetaCyc_GI10_1543_MONOMER

8. UDP-N-acetylmuramate:NADP+ oxidoreductase, EC 1.1.1.158
   H(+) + NADH(2-) + UDP-N-acetyl-3-O-(1-carboxylatovinyl)-alpha-D-glucosamine <-> UDP-N-acetyl-alpha-D-muramate + NAD(+)  (intracellular)
   Genes: murB [lse_1339]

9. UDP-N-acetylmuramate:NADP+ oxidoreductase, EC 1.1.1.158
   H(+) + UDP-N-acetyl-3-O-(1-carboxylatovinyl)-alpha-D-glucosamine + NADPH <-> NADP(+) + UDP-N-acetyl-alpha-D-muramate  (intracellular)
   Genes: murB [lse_1339] or MetaCyc_GI10_631_MONOMER or MetaCyc_GI10_1362_MONOMER

10. UDP-N-acetyl-D-glucosamine:N-acetyl-alpha-D-muramyl(oyl-L-Ala-gamma-D-Glu-L-Lys-D-Ala-D-Ala)-diphosphoundecaprenol 4-beta-N-acetylglucosaminlytransferase, EC 2.4.1.227
   H(+) + undecaprenyldiphosphonato-N-acetyl-(N-acetylglucosaminyl)muramoyl-L-alanyl-gamma-D-glutamyl-L-lysyl-D-alanyl-D-alanine + UDP <-> undecaprenyldiphosphonato-N-acetylmuramoyl-L-alanyl-D-gamma-glutamyl-L-lysyl-D-alanyl-D-alanine + UDP-N-acetyl-alpha-D-glucosamine(2-)  (intracellular)
   Genes: murG [lse_2015] or MetaCyc_GI10_2066_MONOMER

11. UDPMurAc(oyl-L-Ala-D-gamma-Glu-L-Lys-D-Ala-D-Ala):undecaprenyl-phosphate phospho-N-acetylmuramoyl-pentapeptide-transferase, EC 2.7.8.13
   undecaprenyldiphosphonato-N-acetylmuramoyl-L-alanyl-D-gamma-glutamyl-L-lysyl-D-alanyl-D-alanine + UMP(2-) <-> UDP-N-acetyl-alpha-D-muramoyl-L-alanyl-gamma-D-glutamyl-L-lysyl-D-alanyl-D-alanine + ditrans,octacis-undecaprenyl phosphate  (intracellular)
   Genes: mraY [lse_2017]

12. UDP-N-acetylmuramoyl-L-alanyl-gamma-D-glutamyl-meso-2,6-diaminopimeloyl-D-alanyl-D-alanine:undecaprenyl-phosphate phospho-N-acetylmuramoyl-pentapeptide-transferase, EC 2.7.8.13
   UDP-N-acetylmuramoyl-L-alanyl-D-glutamyl-6-carboxy-L-lysyl-D-alanyl-D-alanine + ditrans,octacis-undecaprenyl phosphate <-> N-acetylmuramoyl-L-alanyl-D-glutamyl-meso-2,6-diaminopimelyl-D-alanyl-D-alanine-diphosphoundecaprenol + UMP(2-)  (intracellular)
   Genes: mraY [lse_2017] or MetaCyc_GI10_2068_MONOMER

13. UDP-N-acetyl-D-glucosamine:undecaprenyl-diphospho-N-acetylmuramoyl-L-alanyl-gamma-D-glutamyl-meso-2,6-diaminopimeloyl-D-alanyl-D-alanine 4-beta-N-acetylglucosaminlytransferase, EC 2.4.1.227
   H(+) + N-acetylmuramoyl-L-alanyl-D-glutamyl-meso-2,6-diaminopimelyl-D-alanyl-D-alanine-diphosphoundecaprenyl-N-acetylglucosamine + UDP <-> N-acetylmuramoyl-L-alanyl-D-glutamyl-meso-2,6-diaminopimelyl-D-alanyl-D-alanine-diphosphoundecaprenol + UDP-N-acetyl-alpha-D-glucosamine(2-)  (intracellular)
   Genes: murG [lse_2015] or MetaCyc_GI10_2066_MONOMER

14. Phosphoenolpyruvate:UDP-N-acetyl-D-glucosamine 1-carboxyvinyl-transferase, EC 2.5.1.7
   UDP-N-acetyl-alpha-D-glucosamine(2-) + phosphoenolpyruvate <-> UDP-N-acetyl-3-O-(1-carboxylatovinyl)-alpha-D-glucosamine + phosphate  (intracellular)
   Genes: murA [lse_2426] or LSE_RS12490 [lse_2458] or MetaCyc_GI10_2503_MONOMER or MetaCyc_GI10_2535_MONOMER

Genes: LSE_RS03790, MetaCyc_GI10_773_MONOMER, LSE_RS10155, MetaCyc_GI10_2069_MONOMER, murC, MetaCyc_GI10_1543_MONOMER, murD, MetaCyc_GI10_2067_MONOMER, LSE_RS03785, MetaCyc_GI10_772_MONOMER, murA, LSE_RS12490, MetaCyc_GI10_2503_MONOMER, MetaCyc_GI10_2535_MONOMER, murB, MetaCyc_GI10_631_MONOMER, MetaCyc_GI10_1362_MONOMER, murG, MetaCyc_GI10_2066_MONOMER, mraY, MetaCyc_GI10_2068_MONOMER

Subsystem: Peptidoglycan biosynthesis